One subsystem of KBase model GCF_000196835.1, a genome-scale metabolic model of Amycolatopsis mediterranei U32: 28 reactions and 57 genes.
The model file names no subsystems; reactions are grouped by the subsystem or pathway that their identifiers have in BiGG, VMH, KEGG or MetaCyc, so a group may be only a fragment of its pathway.

1. trans-4-Hydroxy-L-proline 2-epimerase, EC 5.1.1.8
   trans-4-Hydroxy-L-proline <-> cis-4-Hydroxy-D-proline  (cytosol)
   Genes: AMED_3236

2. cis-4-Hydroxy-D-proline:oxygen oxidoreductase (deaminating), EC 1.4.3.3
   O2 + cis-4-Hydroxy-D-proline -> H2O2 + H+ + 1-Pyrroline-4-hydroxy-2-carboxylate  (cytosol)
   Genes: AMED_3232 and AMED_2680

3. 1-Pyrroline-4-hydroxy-2-carboxylate aminohydrolase (decyclizing), EC 3.5.4.22
   NH3 + 2,5-Dioxopentanoate -> H2O + H+ + 1-Pyrroline-4-hydroxy-2-carboxylate  (cytosol)
   Genes: AMED_3235

4. L-Arginine iminohydrolase, EC 3.5.3.6
   H2O + L-Arginine -> NH3 + Citrulline  (cytosol)
   Genes: AMED_0148

5. D-Proline:oxygen oxidoreductase (deaminating), EC 1.4.3.3
   O2 + D-Proline -> H2O2 + H+ + 1-Pyrroline-2-carboxylate  (cytosol)
   Genes: AMED_3232 and AMED_2680

6. N2-Acetyl-L-ornithine:2-oxoglutarate aminotransferase, EC 2.6.1.11
   2-Oxoglutarate + N-Acetylornithine <-> L-Glutamate + 2-Acetamido-5-oxopentanoate  (cytosol)
   Genes: AMED_0641 and AMED_6041

7. ATP:L-glutamate 5-phosphotransferase, EC 2.7.2.11
   ATP + L-Glutamate <-> ADP + L-Glutamyl 5-phosphate  (cytosol)
   Genes: AMED_6703

8. L-glutamate-5-semialdehyde:NADP+ 5-oxidoreductase (phosphorylating), EC 1.2.1.41
   NADPH + H+ + L-Glutamyl 5-phosphate -> NADP + Phosphate + L-Glutamate5-semialdehyde  (cytosol)
   Genes: AMED_7074

9. L-glutamate 5-semialdehyde dehydratase (spontaneous)
   L-Glutamate5-semialdehyde -> H2O + H+ + 1-Pyrroline-5-carboxylate  (cytosol)

10. Proline dehydrogenase, EC 1.5.99.8
   FAD + L-Proline <-> FADH2 + 1-Pyrroline-5-carboxylate  (cytosol)
   Genes: AMED_2662

11. L-Proline:NADP+ 5-oxidoreductase, EC 1.5.1.2
   NADP + L-Proline <-> NADPH + 2 H+ + 1-Pyrroline-5-carboxylate  (cytosol)
   Genes: AMED_0466

12. L-Proline:NAD+ 5-oxidoreductase, EC 1.5.1.2
   NAD + L-Proline <-> NADH + 2 H+ + 1-Pyrroline-5-carboxylate  (cytosol)
   Genes: AMED_0466

13. L-Ornithine:2-oxo-acid aminotransferase, EC 2.6.1.13
   2-Oxoglutarate + Ornithine <-> L-Glutamate + L-Glutamate5-semialdehyde  (cytosol)
   Genes: AMED_2683

14. N2-Acetyl-L-ornithine:L-glutamate N-acetyltransferase, EC 2.3.1.35
   L-Glutamate + N-Acetylornithine <-> Ornithine + N-Acetyl-L-glutamate  (cytosol)
   Genes: AMED_6043

15. L-ornithine carboxy-lyase (putrescine-forming), EC 4.1.1.17
   Ornithine + H+ -> CO2 + Putrescine  (cytosol)
   Genes: AMED_7450 and AMED_5152 and AMED_4303

16. L-ornithine ammonia-lyase (cyclizing; L-proline-forming), EC 4.3.1.12
   Ornithine -> NH3 + L-Proline  (cytosol)
   Genes: AMED_1481 and AMED_6226 and AMED_4040 and AMED_4033 and AMED_0430 and AMED_4796 and AMED_6227 and AMED_4039 and AMED_4795

17. Carbamoyl-phosphate:L-ornithine carbamoyltransferase, EC 2.1.3.3
   Ornithine + Carbamoylphosphate -> Phosphate + H+ + Citrulline  (cytosol)
   Genes: AMED_6040

18. ATP:N-acetyl-L-glutamate 5-phosphotransferase, EC 2.7.2.8
   ATP + N-Acetyl-L-glutamate <-> ADP + n-acetylglutamyl-phosphate  (cytosol)
   Genes: AMED_6042

19. N-acetyl-L-glutamate-5-semialdehyde:NADP+ 5-oxidoreductase (phosphrylating), EC 1.2.1.38
   NADPH + H+ + n-acetylglutamyl-phosphate -> NADP + Phosphate + 2-Acetamido-5-oxopentanoate  (cytosol)
   Genes: AMED_6044

20. L-Glutamate 5-semialdehyde:NAD+ oxidoreductase, EC 1.2.1.88, 1.5.1.12
   H2O + NAD + L-Glutamate5-semialdehyde -> NADH + L-Glutamate + 2 H+  (cytosol)
   Genes: AMED_2661

21. L-arginine carboxy-lyase (agmatine-forming), EC 4.1.1.19
   L-Arginine + H+ -> CO2 + Agmatine  (cytosol)
   Genes: AMED_7450 and AMED_5152 and AMED_4303

22. Agmatine amidinohydrolase, EC 3.5.3.11
   H2O + Agmatine -> Urea + Putrescine  (cytosol)
   Genes: AMED_2622

23. L-Arginine amidinohydrolase, EC 3.5.3.1
   H2O + L-Arginine -> Ornithine + Urea  (cytosol)
   Genes: AMED_1762

24. trans-4-Hydroxy-L-proline:(acceptor) oxidoreductase, EC 1.5.-.-
   FAD + trans-4-Hydroxy-L-proline <-> FADH2 + 3-Hydroxy-L-1-pyrroline-5-carboxylate  (cytosol)
   Genes: AMED_2662

25. 4-Aminobutyraldehyde:NAD+ oxidoreductase, EC 1.2.1.3
   H2O + NADP + 4-Aminobutanal -> NADPH + 2 H+ + GABA  (cytosol)
   Genes: AMED_3833 and AMED_4265 and AMED_0778 and AMED_0880 and AMED_6848 and AMED_3840 and AMED_3272 and AMED_4110 and AMED_0881 and AMED_7209 and AMED_7134 and AMED_9053 and AMED_1401 and AMED_6208 and AMED_2475 and AMED_0072 and AMED_1195

26. 4-aminobutanal:NAD+ 1-oxidoreductase, EC 1.2.1.-, 1.2.1.19, 1.2.1.3
   H2O + NAD + 4-Aminobutanal -> NADH + 2 H+ + GABA  (cytosol)
   Genes: (AMED_3833 and AMED_4265 and AMED_0778 and AMED_0880 and AMED_3272 and AMED_6848 and AMED_3840 and AMED_4110 and AMED_0881 and AMED_7209 and AMED_7134 and AMED_1195 and AMED_1401 and AMED_6208 and AMED_9053 and AMED_2475 and AMED_0072) or (AMED_2620 and AMED_1201)

27. Urea-1-carboxylate amidohydrolase, EC 3.5.1.54
   H2O + 3 H+ + Allophanate -> 2 CO2 + 2 NH3  (cytosol)
   Genes: (AMED_6278 and AMED_2634) or (AMED_8385 and AMED_8386 and AMED_9017 and AMED_9016)

28. L-Arginine,NADPH:oxygen oxidoreductase (N-(omega)-hydroxyarginine-forming), EC 1.14.13.39
   NADPH + O2 + L-Arginine + H+ -> H2O + NADP + N-(omega)-Hydroxyarginine  (cytosol)
   Genes: AMED_4154

Genes: AMED_3236, AMED_6703, AMED_6043, AMED_7450, AMED_5152, AMED_4303, AMED_3235, AMED_0148, AMED_1481, AMED_6226, AMED_4040, AMED_4033, AMED_0430, AMED_4796, AMED_6227, AMED_4039, AMED_4795, AMED_2662, AMED_3232, AMED_2680, AMED_0641, AMED_6041, AMED_6042, AMED_1762, AMED_0466, AMED_2622, AMED_3833, AMED_4265, AMED_0778, AMED_0880, AMED_6848, AMED_3840, AMED_3272, AMED_4110, AMED_0881, AMED_7209, AMED_7134, AMED_9053, AMED_1401, AMED_6208, AMED_2475, AMED_0072, AMED_1195, AMED_2620, AMED_1201, AMED_7074, AMED_2683, AMED_6044, AMED_2661, AMED_6278, AMED_2634, AMED_8385, AMED_8386, AMED_9017, AMED_9016, AMED_6040, AMED_4154

Subsystem: Arginine and proline metabolism